Cardiolipin Biosynthesis CL(i-13:0/i-22:0/i-21:0/a-21:0) (SMP0060452, PW061402)

Organism: Homo sapiens
Category: Metabolite Pathway / Disease

Description:
Cardiolipin (CL) is an important component of the inner mitochondrial membrane where it constitutes about 20% of the total lipid composition. It is essential for the optimal function of numerous enzymes that are involved in mitochondrial energy metabolism. (Wikipedia) Cardiolipin biosynthesis occurs mainly in the mitochondria, but there also exists an alternative synthesis route for CDP-diacylglycerol that takes place in the endoplasmic reticulum. This second route may supplement this pathway. All membrane-localized enzymes are coloured dark green in the image. First, dihydroxyacetone phosphate (or glycerone phosphate) from glycolysis is used by the cytosolic enzyme glycerol-3-phosphate dehydrogenase [NAD(+)] to synthesize sn-glycerol 3-phosphate. Second, the mitochondrial outer membrane enzyme glycerol-3-phosphate acyltransferase esterifies an acyl-group to the sn-1 position of sn-glycerol 3-phosphate to form 1-acyl-sn-glycerol 3-phosphate (lysophosphatidic acid or LPA). Third, the enzyme 1-acyl-sn-glycerol-3-phosphate acyltransferase converts LPA into phosphatidic acid (PA or 1,2-diacyl-sn-glycerol 3-phosphate) by esterifying an acyl-group to the sn-2 position of the glycerol backbone. PA is then transferred to the inner mitochondrial membrane to continue cardiolipin synthesis. Fourth, magnesium-dependent phosphatidate cytidylyltransferase catalyzes the conversion of PA into CDP-diacylglycerol. Fifth, CDP-diacylglycerol--glycerol-3-phosphate 3-phosphatidyltransferase synthesizes phosphatidylglycerophosphate (PGP). Sixth, phosphatidylglycerophosphatase and protein-tyrosine phosphatase dephosphorylates PGP to form phosphatidylglycerol (PG). Last, cardiolipin synthase catalyzes the synthesis of cardiolipin by transferring a phosphatidyl group from a second CDP-diacylglycerol to PG. It requires a divalent metal cation cofactor. Newly synthesized cardiolipins undergo remodeling, a process carried out by the enzyme tafazzin. A mutated tafazzin gene disrupts this post-synthetic remodeling and causes Barth syndrome (BTHS), an X-linked human disease (PMID: 16973164). BTHS patients seem to lack acyl specificity and consequently, many potential cardiolipin species can exist (PMID: 16226238).

Steps:
1. NADH + Dihydroxyacetone phosphate + Hydrogen Ion => NAD + Glycerol 3-phosphate; catalyst: Glycerol-3-phosphate dehydrogenase [NAD(+)], cytoplasmic (GPD1)
2. Isotridecanoyl-CoA + Glycerol 3-phosphate => Coenzyme A + LPA(i-13:0/0:0); catalyst: Glycerol-3-phosphate acyltransferase 1, mitochondrial (GPAM)
3. LPA(i-13:0/0:0) + Isodocosanoyl-CoA => Coenzyme A + PA(i-13:0/i-22:0); catalyst: 1-acyl-sn-glycerol-3-phosphate acyltransferase epsilon (AGPAT5)
4. Cytidine triphosphate + PA(i-13:0/i-22:0) => CDP-DG(i-13:0/i-22:0) + Pyrophosphate; catalyst: Phosphatidate cytidylyltransferase 2 (CDS2); EC 2.7.7.41
5. CDP-DG(i-13:0/i-22:0) + Glycerol 3-phosphate => Cytidine monophosphate + PGP(i-13:0/i-22:0); catalyst: CDP-diacylglycerol--glycerol-3-phosphate 3-phosphatidyltransferase, mitochondrial (PGS1); EC 2.7.8.5
6. Water + PGP(i-13:0/i-22:0) => PG(i-13:0/i-22:0) + Phosphate; catalyst: Phosphatidylglycerophosphatase and protein-tyrosine phosphatase 1 (PTPMT1)
7. CDP-DG(i-21:0/a-21:0) + PG(i-13:0/i-22:0) => Cytidine monophosphate + CL(i-13:0/i-22:0/i-21:0/a-21:0); catalyst: Cardiolipin synthase (CRLS1)

Linked pathways:
Glycolysis via Dihydroxyacetone phosphate

Proteins:
Phosphatidate cytidylyltransferase 2 (CDS2, O95674); Cardiolipin synthase (CRLS1, Q9UJA2); CDP-diacylglycerol--glycerol-3-phosphate 3-phosphatidyltransferase, mitochondrial (PGS1, Q32NB8); Glycerol-3-phosphate acyltransferase 1, mitochondrial (GPAM, Q9HCL2); Glycerol-3-phosphate dehydrogenase [NAD(+)], cytoplasmic (GPD1, P21695); Phosphatidylglycerophosphatase and protein-tyrosine phosphatase 1 (PTPMT1, Q8WUK0); 1-acyl-sn-glycerol-3-phosphate acyltransferase epsilon (AGPAT5, Q9NUQ2)

Metabolites:
CDP-DG(i-13:0/i-22:0); CDP-DG(i-21:0/a-21:0); CL(i-13:0/i-22:0/i-21:0/a-21:0); Coenzyme A; Cytidine monophosphate; Cytidine triphosphate; Dihydroxyacetone phosphate; Glycerol 3-phosphate; Hydrogen Ion; Isodocosanoyl-CoA; Isotridecanoyl-CoA; LPA(i-13:0/0:0); NAD; NADH; PA(i-13:0/i-22:0); PG(i-13:0/i-22:0); PGP(i-13:0/i-22:0); Phosphate; Pyrophosphate; Water

References:
PMID 16678169, PMID 21173190, PMID 22409430, PMID 18238778, PMID 16460752, PMID 24549054, PMID 7772607, PMID 14702039, PMID 17974005